One subsystem of Path2Models BMID000000142078, a genome-scale metabolic model of Dehalococcoides mccartyi BTF08: 12 reactions and 5 genes.
The model assigns no subsystems; reactions are grouped by the KEGG pathway of their KEGG reaction, so a group may be only a fragment of its pathway. Arrows are two-way because the pipeline did not curate directions.

1. 7,8-dihydropteroate:L-glutamate ligase (ADP-forming), EC 6.3.2.12, 6.3.2.17
   H(+) + dihydrofolate(2-) + ADP + phosphate <-> ATP + L-glutamate + 7,8-dihydropteroate  (intracellular)
   Genes: btf_15
   KEGG R02237

2. 2-amino-4-hydroxy-6-hydroxymethyl-7,8-dihydropteridine-diphosphate:4-aminobenzoate 2-amino-4-hydroxydihydropteridine-6-methenyltransferase, EC 2.5.1.15
   2-Amino-4-hydroxy-6-hydroxymethyl-7,8-dihydropteridine diphosphate + 4-aminobenzoate <-> diphosphate(3-) + 7,8-dihydropteroate  (intracellular)
   Genes: btf_1543
   KEGG R03067

3. 2-amino-4-hydroxy-6-hydroxymethyl-7,8-dihydropteridine:4-aminobenzoate 2-amino-4-hydroxydihydropteridine-6-methenyltransferase, EC 2.5.1.15
   H2O + 7,8-dihydropteroate <-> 4-aminobenzoate + 2-amino-6-(hydroxymethyl)-7,8-dihydropteridin-4-ol  (intracellular)
   Genes: btf_1543
   KEGG R03066

4. ATP:2-amino-4-hydroxy-6-hydroxymethyl-7,8-dihydropteridine 6'-pyrophosphotransferase, EC 2.7.6.3
   H(+) + 2-Amino-4-hydroxy-6-hydroxymethyl-7,8-dihydropteridine diphosphate + AMP <-> ATP + 2-amino-6-(hydroxymethyl)-7,8-dihydropteridin-4-ol  (intracellular)
   Genes: btf_1544
   KEGG R03503

5. Tetrahydrofolyl-[Glu](n):L-glutamate gamma-ligase (ADP-forming), EC 6.3.2.17
   Tetrahydrofolyl-[Glu](n) + ATP + L-glutamate <-> Tetrahydrofolyl-[Glu](n) + ADP + phosphate  (intracellular)
   Genes: btf_15
   KEGG R04241

6. Tetrahydrofolate:L-glutamate gamma-ligase (ADP-forming), EC 6.3.2.17
   ATP + (6S)-5,6,7,8-tetrahydrofolate + L-glutamate <-> a tetrahydrofolate-glutamate + ADP + phosphate  (intracellular)
   Genes: btf_15
   KEGG R00942

7. GTP 8,9-hydrolase, EC 3.5.4.16
   H(+) + H2O + GTP <-> Formamidopyrimidine nucleoside triphosphate  (intracellular)
   Genes: btf_1084
   KEGG R00428

8. formamidopyrimidine nucleoside triphosphate amidohydrolase, EC 3.5.4.16
   H2O + Formamidopyrimidine nucleoside triphosphate <-> 2 H(+) + formate + triaminopyrimidine triphosphate  (intracellular)
   Genes: btf_1084
   KEGG R05046

9. 2,5-Diaminopyrimidine nucleoside triphosphate mutase, EC 3.5.4.16
   H(+) + triaminopyrimidine triphosphate <-> 2,5-Diamino-6-(5'-triphosphoryl-3',4'-trihydroxy-2'-oxopentyl)- amino-4-oxopyrimidine  (intracellular)
   Genes: btf_1084
   KEGG R05048

10. 2-Amino-4-hydroxy-6-(erythro-1,2,3-trihydroxypropyl) dihydropteridine triphosphate hydrolase, EC 3.5.4.16
   H(+) + H2O + 7,8-dihydroneopterin 3'-triphosphate(4-) <-> 2,5-Diamino-6-(5'-triphosphoryl-3',4'-trihydroxy-2'-oxopentyl)- amino-4-oxopyrimidine  (intracellular)
   Genes: btf_1084
   KEGG R04639

11. 2-amino-4-hydroxy-6-(erythro-1,2,3-trihydroxypropyl) dihydropteridine triphosphate lyase, EC 4.2.3.12
   H(+) + triphosphate(4-) + 6-pyruvoyl-5,6,7,8-tetrahydropterin <-> H(+) + 7,8-dihydroneopterin 3'-triphosphate(4-)  (intracellular)
   Genes: btf_1545
   KEGG R04286

12. 7,8-dihydroneopterin 3'-triphosphate acetaldehyde-lyase (6-carboxy-5,6,7,8-tetrahydropterin and triphosphate-forming), EC 4.1.2.50
   H(+) + H2O + 7,8-dihydroneopterin 3'-triphosphate(4-) <-> 2 H(+) + 6-carboxy-5,6,7,8-tetrahydropterin + triphosphate(4-) + acetaldehyde  (intracellular)
   Genes: btf_1545
   KEGG R09959

Genes: btf_15, btf_1543, btf_1544, btf_1084, btf_1545

Subsystem: Folate biosynthesis